AGORA2 Cutibacterium acnes TypeIA2 P acn33: Vitamin B6 metabolism
Organism: Cutibacterium acnes TypeIA2 P acn33
10 reactions and 13 genes.

1. Erythrose 4-phosphate dehydrogenase, EC 1.2.1.72
   D-Erythrose 4-phosphate + Water + Nicotinamide adenine dinucleotide ⇌ 4-Phospho-D-erythronate + 2 proton + Nicotinamide adenine dinucleotide - reduced  (cytosol)
   Genes: 1114966.3.843.peg

2. Erythronate 4-phosphate (4per) dehydrogenase, EC 1.1.1.290
   4-Phospho-D-erythronate + Nicotinamide adenine dinucleotide ⇌ proton + Nicotinamide adenine dinucleotide - reduced + 2-Oxo-3-hydroxy-4-phosphobutanoate  (cytosol)
   Genes: 1114966.3.1302_4.peg

3. O-Phospho-4-hydroxy-L-threonine:2-oxoglutarate aminotransferase, EC 2.6.1.52
   L-glutamate + 2-Oxo-3-hydroxy-4-phosphobutanoate ⇌ 2-Oxoglutarate + O-Phospho-4-hydroxy-L-threonine  (cytosol)
   Genes: 1114966.3.489.peg

4. 4-Hydroxy-L-threonine synthase, EC 4.2.3.1
   Water + O-Phospho-4-hydroxy-L-threonine → 4-Hydroxy-L-threonine + hydrogenphosphate  (cytosol)
   Genes: TIA2EST2_RS06200 or WP_002517967.1

5. Pyridoxine biosynthesis glutamine amidotransferase, EC 2.4.2.-
   Glyceraldehyde 3-phosphate + L-glutamine + D-ribulose 5-phosphate(2-) → L-glutamate + 3 Water + proton + hydrogenphosphate + Pyridoxal 5-phosphate  (cytosol)
   Genes: TIA2EST2_RS04740 or TIA2EST2_RS04735

6. Pyridoxamine Kinase, EC 2.7.1.35
   ATP + Pyridoxamine → ADP + proton + Pyridoxamine 5-phosphate  (cytosol)
   Genes: (WP_002524933.1 or TIA2EST2_RS06045) or (WP_002517688.1 or TIA2EST2_RS06195)

7. Pyridoxamine 5-Phosphate Oxidase, EC 1.4.3.5
   Water + O2 + Pyridoxamine 5-phosphate → Hydrogen peroxide + Ammonium + Pyridoxal 5-phosphate  (cytosol)
   Genes: WP_002514275.1

8. Pyridoxal Kinase, EC 2.7.1.35
   ATP + Pyridoxal → ADP + proton + Pyridoxal 5-phosphate  (cytosol)
   Genes: 1114966.3.1746_12.peg

9. Pyridoxine Kinase, EC 2.7.1.35
   ATP + Pyridoxine → ADP + proton + Pyridoxine 5-phosphate  (cytosol)
   Genes: (WP_002524933.1 or TIA2EST2_RS06045) or (TIA2EST2_RS06195 or WP_002517688.1)

10. pyridoxine 5-phosphate oxidase (anaerboic, EC 1.4.3.5
   Nicotinamide adenine dinucleotide + Pyridoxine 5-phosphate → proton + Nicotinamide adenine dinucleotide - reduced + Pyridoxal 5-phosphate  (cytosol)

Genes: TIA2EST2_RS06200, WP_002517967.1, 1114966.3.843.peg, 1114966.3.489.peg, 1114966.3.1302_4.peg, TIA2EST2_RS04740, TIA2EST2_RS04735, WP_002514275.1, WP_002524933.1, TIA2EST2_RS06045, WP_002517688.1, TIA2EST2_RS06195, 1114966.3.1746_12.peg